Cardiolipin Biosynthesis CL(8:0/12:0/i-19:0/i-20:0) (SMP0668569)

Organism: Rattus norvegicus
Category: Metabolite Pathway / Metabolic
Propagated by homology from SMP0227482

Summary:
Cardiolipin (CL) is an important component of the inner mitochondrial membrane where it constitutes about 20% of the total lipid composition. It is essential for the optimal function of numerous enzymes that are involved in mitochondrial energy metabolism (Wikipedia). Cardiolipin biosynthesis occurs mainly in the mitochondria, but there also exists an alternative synthesis route for CDP-diacylglycerol that takes place in the endoplasmic reticulum. This second route may supplement this pathway. All membrane-localized enzymes are coloured dark green in the image. First, dihydroxyacetone phosphate (or glycerone phosphate) from glycolysis is used by the cytosolic enzyme glycerol-3-phosphate dehydrogenase [NAD(+)] to synthesize sn-glycerol 3-phosphate. Second, the mitochondrial outer membrane enzyme glycerol-3-phosphate acyltransferase esterifies an acyl-group to the sn-1 position of sn-glycerol 3-phosphate to form 1-acyl-sn-glycerol 3-phosphate (lysophosphatidic acid or LPA). Third, the enzyme 1-acyl-sn-glycerol-3-phosphate acyltransferase converts LPA into phosphatidic acid (PA or 1,2-diacyl-sn-glycerol 3-phosphate) by esterifying an acyl-group to the sn-2 position of the glycerol backbone. PA is then transferred to the inner mitochondrial membrane to continue cardiolipin synthesis. Fourth, magnesium-dependent phosphatidate cytidylyltransferase catalyzes the conversion of PA into CDP-diacylglycerol. Fifth, CDP-diacylglycerol--glycerol-3-phosphate 3-phosphatidyltransferase synthesizes phosphatidylglycerophosphate (PGP). Sixth, phosphatidylglycerophosphatase and protein-tyrosine phosphatase dephosphorylates PGP to form phosphatidylglycerol (PG). Last, cardiolipin synthase catalyzes the synthesis of cardiolipin by transferring a phosphatidyl group from a second CDP-diacylglycerol to PG. It requires a divalent metal cation cofactor.

References:
PMID 15057822, PMID 22673903, PMID 15489334, PMID 15632090